dTDP-rhamnose synthesis in Streptococcus pneumoniae R6
Subsystem of Streptococcus_pneumoniae_R6_SEED_model (yw595/SEED), a genome-scale metabolic model of Streptococcus pneumoniae R6. It holds 4 reactions and 4 genes.

1. dTTP:alpha-D-glucose-1-phosphate thymidylyltransferase, EC 2.7.7.33
   Glucose-1-phosphate + TTP ⇌ PPi + dTDPglucose  (cytosol)
   Genes: peg.320

2. dTDPglucose 4,6-hydro-lyase, EC 4.2.1.46
   dTDPglucose → H2O + dTDP-4-oxo-6-deoxy-D-glucose  (cytosol)
   Genes: peg.322

3. dTDP-4-dehydro-6-deoxy-D-glucose 3,5-epimerase, EC 5.1.3.13
   dTDP-4-oxo-6-deoxy-D-glucose ⇌ dTDP-4-oxo-L-rhamnose  (cytosol)
   Genes: peg.321

4. dTDP-6-deoxy-L-mannose:NADP+ 4-oxidoreductase, EC 1.1.1.133
   NADP + dTDP-rhamnose ⇌ NADPH + H+ + dTDP-4-oxo-L-rhamnose  (cytosol)
   Genes: peg.323